PC (cumbof/muODE): guanosine ribonucleotides de novo biosynthesis
Organism: an organism or community that the file does not name
7 reactions and 3 genes.

1. IMP:NAD+ oxidoreductase (rxn00834_c0), EC 1.1.1.205
   H2O + NAD + IMP ⇌ H+ + NADH + XMP  (cytosol)
   Genes: CP102288_1_1795

2. Xanthosine-5'-phosphate:ammonia ligase (AMP-forming) (rxn00916_c0), EC 6.3.5.2
   ATP + NH3 + XMP → 3 H+ + AMP + PPi + GMP  (cytosol)
   Genes: CP102288_1_341

3. ATP:GMP phosphotransferase (rxn00239_c0), EC 2.7.4.8
   H+ + ATP + GMP ⇌ ADP + GDP  (cytosol)
   Genes: CP102288_1_2147

4. Xanthosine-5'-phosphate:L-glutamine amido-ligase (AMP-forming) (rxn00917_c0), EC 6.3.5.2
   H2O + ATP + L-Glutamine + XMP → 3 H+ + AMP + L-Glutamate + PPi + GMP  (cytosol)
   Genes: CP102288_1_341

5. ATP:(d)GMP phosphotransferase (rxn01509_c0), EC 2.7.4.8
   H+ + ATP + dGMP ⇌ ADP + dGDP  (cytosol)

6. 6-thioinosine 5'-monophosphate:NAD+ oxidoreductase (rxn11768_c0), EC 1.1.1.205
   H2O + NAD + 6-Thioinosine 5'-monophosphate ⇌ H+ + NADH + 6-Thioxanthine 5'-monophosphate  (cytosol)
   Genes: CP102288_1_1795

7. 6-thioxanthine 5'-monophosphate:L-glutamine amido-ligase (AMP-forming) (rxn11772_c0), EC 6.3.5.2
   H2O + ATP + L-Glutamine + 6-Thioxanthine 5'-monophosphate → 3 H+ + AMP + L-Glutamate + PPi + 6-Thioguanosine monophosphate  (cytosol)
   Genes: CP102288_1_341

Genes: CP102288_1_2147, CP102288_1_1795, CP102288_1_341